One subsystem of Shigella flexneri 2a str. 2457T SEED model (ModelSEED/ProjectNotebooks), a genome-scale metabolic model of Shigella flexneri 2a str. 2457T: 10 reactions and 8 genes.

1. 1-Deoxy-D-xylulose-5-phosphate pyruvate-lyase (carboxylating), EC 2.2.1.7
   Pyruvate + H+ + Glyceraldehyde3-phosphate => CO2 + 1-deoxy-D-xylulose5-phosphate  (cytosol)
   Genes: peg.343

2. 1-Deoxy-D-xylulose-5-phosphate isomeroreductase, EC 1.1.1.267
   NADP + 2-C-methyl-D-erythritol4-phosphate <=> NADPH + H+ + 1-deoxy-D-xylulose5-phosphate  (cytosol)
   Genes: peg.159

3. isopentenyl-diphosphate:NAD(P)+ oxidoreductase, EC 1.17.1.2
   NADPH + H+ + 1-Hydroxy-2-methyl-2-butenyl 4-diphosphate => H2O + NADP + Isopentenyldiphosphate  (cytosol)
   Genes: peg.26

4. Isopentenyl-diphosphate delta3-delta2-isomerase, EC 5.3.3.2
   Isopentenyldiphosphate <=> DMAPP  (cytosol)
   Genes: peg.2630

5. di-trans,poly-cis-Decaprenyl-diphosphate:isopentenyl-diphosphate, EC 2.5.1.31
   7 Isopentenyldiphosphate + trans,trans,cis-Geranylgeranyl diphosphate => 7 PPi + Bactoprenyl diphosphate  (cytosol)
   Genes: peg.160

6. Farnesyl diphosphate:Isopentenyl diphosphate farnesyl transferase, EC 2.5.1.-
   Isopentenyldiphosphate + Farnesyldiphosphate => PPi + trans,trans,cis-Geranylgeranyl diphosphate  (cytosol)
   Genes: peg.160

7. dimethyallyl diphosphate:NADP+ oxidoreductase, EC 1.17.1.2
   NADPH + H+ + 1-Hydroxy-2-methyl-2-butenyl 4-diphosphate => H2O + NADP + DMAPP  (cytosol)
   Genes: peg.26

8. CTP: 2-C-Methyl-D-erythritol 4-phosphate cytidylyltransferase, EC 2.7.7.60
   CTP + 2-C-methyl-D-erythritol4-phosphate <=> PPi + 4--cytidine5-diphospho-2-C-methyl-D-erythritol  (cytosol)
   Genes: peg.2533

9. ATP: 4-(Cytidine 5'-diphospho)-2-C-methyl-D-erythritol, EC 2.7.1.148
   ATP + 4--cytidine5-diphospho-2-C-methyl-D-erythritol <=> ADP + 2-phospho-4--cytidine5-diphospho-2-C-methyl-D-erythritol  (cytosol)
   Genes: peg.1161

10. 2-Phospho-4-(cytidine 5'-diphospho)-2-C-methyl-D-erythritol, EC 4.6.1.12
   2-phospho-4--cytidine5-diphospho-2-C-methyl-D-erythritol <=> CMP + 2-C-methyl-D-erythritol2-4-cyclodiphosphate  (cytosol)
   Genes: peg.2532

Subsystem: Mevalonate Branch of Isoprenoid Biosynthesis